One subsystem of AGORA2 Escherichia coli 7 1982, a genome-scale metabolic model of Escherichia coli 7 1982, version 2.01: 3 reactions and 2 genes.

- 6,7-dihydrobiopterin + H+ + NADH -> NAD+ + 5,6,7,8-tetrahydrobiopterin in the cytosol. 6, 7-Dihydropteridine Reductase (EC 1.5.1.34), encoded by BC83_RS19470.
- GTP + H2O -> 7,8-dihydroneopterin 3-triphosphate(4-) + Formate + H+ in the cytosol. GTP Cyclohydrolase I (EC 3.5.4.16), encoded by 1051348.3.3126_1.peg.
- 6,7-dihydrobiopterin + H+ + NADPH -> NADP+ + 5,6,7,8-tetrahydrobiopterin in the cytosol. NADPH:6, 7-Dihydropteridine Oxidoreductase Ec:1.5.1.34, encoded by BC83_RS19470.

Genes: BC83_RS19470, 1051348.3.3126_1.peg

Subsystem: Tetrahydrobiopterin metabolism